Cyanoamino acid metabolism in Selenomonas sputigena (strain ATCC 35185 / DSM 20758 / VPI D19B-28)
Subsystem of Path2Models BMID000000140825, a genome-scale metabolic model of Selenomonas sputigena (strain ATCC 35185 / DSM 20758 / VPI D19B-28). It holds 3 reactions and 6 genes.
The model assigns no subsystems; reactions are grouped by the KEGG pathway of their KEGG reaction, so a group may be only a fragment of its pathway. Arrows are two-way because the pipeline did not curate directions.

1. 5,10-Methylenetetrahydrofolate:glycine hydroxymethyltransferase (MNXR2619_i), EC 2.1.2.1
   (6R)-5,10-methylenetetrahydrofolate + H2O + glycine <-> L-serine + (6S)-5,6,7,8-tetrahydrofolate  (intracellular)
   Genes: Selsp_0027 or MetaCyc_GCBU_380_MONOMER or MetaCyc_GCBU_29_MONOMER or MetaCyc_GCBU_1971_MONOMER
   KEGG R00945

2. L-Asparagine amidohydrolase (MNXR842_i), EC 3.5.1.1, 3.5.1.38, 3.5.5.4
   NH4(+) + L-aspartate(1-) <-> L-asparagine zwitterion + H2O  (intracellular)
   Genes: Selsp_1993 or MetaCyc_GCBU_2059_MONOMER
   KEGG R00485

3. L-aspartate:ammonia ligase (AMP-forming) (MNXR844_i), EC 6.3.1.1, 6.3.5.4
   H(+) + diphosphate(3-) + AMP + L-asparagine zwitterion <-> NH4(+) + ATP + L-aspartate(1-)  (intracellular)
   Genes: Selsp_1993
   KEGG R00483